Isoquinoline alkaloid biosynthesis in an organism or community that the file does not name
Subsystem of GCM_P1_P3 (itsamit/GCM), a genome-scale metabolic model of an organism or community that the file does not name. It holds 7 reactions and 3 genes.
The model file names no subsystems; reactions are grouped by the subsystem or pathway that their identifiers have in BiGG, VMH, KEGG or MetaCyc, so a group may be only a fragment of its pathway.

1. S-adenosyl-L-methionine:(S)-coclaurine-N-methyltransferase, EC 2.1.1.115, 2.1.1.140
   (S)-Coclaurine + S-Adenosyl-L-methionine <-> (S)-N-Methylcoclaurine + S-Adenosyl-homocysteine + H+  (c0ml)
   Genes: fig|6666666.1000594.peg.2160

2. (S)-Tetrahydrocolumbamine:oxigen oxidoreductase, EC 1.3.3.8
   Isocorypalmine + 2 O2 + H+ <-> Columbamine + 2 H2O2  (c0ml)
   Genes: fig|6666666.1000594.peg.2058

3. tetrahydropalmatine:oxygen oxidoreductase, EC 1.3.3.8
   Tetrahydropalmatine + 2 O2 + H+ <-> Palmatine + 2 H2O2  (c0ml)
   Genes: fig|6666666.1000594.peg.2058

4. (S)-Tetrahydroberberine:oxigen oxidoreductase, EC 1.3.3.8
   (S)-Canadine + 2 O2 + H+ <-> Berberine + 2 H2O2  (c0ml)
   Genes: fig|6666666.1000594.peg.2058

5. (S)-Tetrahydrocolumbamine:oxigen oxidoreductase, EC 1.3.3.8
   Isocorypalmine + 2 O2 + H+ <-> Columbamine + 2 H2O2  (c0csp)
   Genes: fig|6666666.1000126.peg.1267

6. tetrahydropalmatine:oxygen oxidoreductase, EC 1.3.3.8
   Tetrahydropalmatine + 2 O2 + H+ <-> Palmatine + 2 H2O2  (c0csp)
   Genes: fig|6666666.1000126.peg.1267

7. (S)-Tetrahydroberberine:oxigen oxidoreductase, EC 1.3.3.8
   (S)-Canadine + 2 O2 + H+ <-> Berberine + 2 H2O2  (c0csp)
   Genes: fig|6666666.1000126.peg.1267

Genes: fig|6666666.1000594.peg.2160, fig|6666666.1000594.peg.2058, fig|6666666.1000126.peg.1267